Pathway: Biosynthesis of nucleotide sugars - Solobacterium moorei
KEGG pathway smoe01250
Organism: Solobacterium moorei (Prokaryotes > Bacteria > other Bacillota > Solobacterium)
The steps and any description are KEGG's general ones. This genome's genes are matched to them by orthology.
Class: Pathway map

UDP-MurNAc biosynthesis, Fru-6P => UDP-MurNAc (module M00995, complete in this genome)
1. D-Fructose 6-phosphate => D-Glucosamine 6-phosphate. L-Glutamine + D-Fructose 6-phosphate <=> L-Glutamate + D-Glucosamine 6-phosphate (R00768, EC 2.6.1.16). Catalysed by glutamine---fructose-6-phosphate transaminase (isomerizing): glmS (RGT18_01860).
2. D-Glucosamine 6-phosphate => alpha-D-Glucosamine 1-phosphate. alpha-D-Glucosamine 1-phosphate <=> D-Glucosamine 6-phosphate (R02060, EC 5.4.2.10). Catalysed by phosphoglucosamine mutase: glmM (RGT18_05820).
3. alpha-D-Glucosamine 1-phosphate => N-Acetyl-alpha-D-glucosamine 1-phosphate. Acetyl-CoA + alpha-D-Glucosamine 1-phosphate <=> CoA + N-Acetyl-alpha-D-glucosamine 1-phosphate (R05332, EC 2.3.1.157). Catalysed by bifunctional UDP-N-acetylglucosamine pyrophosphorylase / glucosamine-1-phosphate N-acetyltransferase: RGT18_00410, RGT18_01740.
4. N-Acetyl-alpha-D-glucosamine 1-phosphate => UDP-N-acetyl-alpha-D-glucosamine. UTP + N-Acetyl-alpha-D-glucosamine 1-phosphate <=> Diphosphate + UDP-N-acetyl-alpha-D-glucosamine (R00416, EC 2.7.7.23). Catalysed by bifunctional UDP-N-acetylglucosamine pyrophosphorylase / glucosamine-1-phosphate N-acetyltransferase: RGT18_00410, RGT18_01740.
5. UDP-N-acetyl-alpha-D-glucosamine => UDP-N-acetyl-3-(1-carboxyvinyl)-D-glucosamine. Phosphoenolpyruvate + UDP-N-acetyl-alpha-D-glucosamine <=> UDP-N-acetyl-3-(1-carboxyvinyl)-D-glucosamine + Orthophosphate (R00660, EC 2.5.1.7). Catalysed by UDP-N-acetylglucosamine 1-carboxyvinyltransferase: murA (RGT18_01620).
6. UDP-N-acetyl-3-(1-carboxyvinyl)-D-glucosamine => UDP-N-acetylmuramate. UDP-N-acetylmuramate + NAD+ <=> UDP-N-acetyl-3-(1-carboxyvinyl)-D-glucosamine + NADH + H+ (R03191, EC 1.3.1.98). Catalysed by UDP-N-acetylmuramate dehydrogenase: murB (RGT18_12440). Alternatively: UDP-N-acetylmuramate + NADP+ <=> UDP-N-acetyl-3-(1-carboxyvinyl)-D-glucosamine + NADPH + H+ (R03192, EC 1.3.1.98). Catalysed by UDP-N-acetylmuramate dehydrogenase: murB.

UDP-Galf biosynthesis, UDP-Glc => UDP-Galf (module M01004, complete in this genome)
1. UDP-glucose <=> UDP-alpha-D-galactose (R00291, EC 5.1.3.2). Catalysed by UDP-glucose 4-epimerase: galE (RGT18_17150).
2. UDP-alpha-D-galactose <=> UDP-alpha-D-galactofuranose (R00505, EC 5.4.99.9). Catalysed by UDP-galactopyranose mutase: glf (RGT18_05830).

UDP-Glc biosynthesis, Glc => UDP-Glc (module M00549, partly present)
1. alpha-D-Glucose => alpha-D-Glucose 6-phosphate. ATP + alpha-D-Glucose <=> ADP + alpha-D-Glucose 6-phosphate (R01786, EC 2.7.1.2). Catalysed by glucokinase: RGT18_10920.
2. alpha-D-Glucose 6-phosphate => D-Glucose 1-phosphate. D-Glucose 1-phosphate <=> alpha-D-Glucose 6-phosphate (R00959, EC 5.4.2.2). Catalysed by phosphoglucomutase: RGT18_12200, RGT18_21890.
3. D-Glucose 1-phosphate => UDP-glucose. Reaction R00289. No gene is listed for this step.

Further reactions
- alpha-D-Galactose => alpha-D-Galactose 1-phosphate. ATP + alpha-D-Galactose <=> ADP + alpha-D-Galactose 1-phosphate (R01092, EC 2.7.1.6). Catalysed by galactokinase: galK (RGT18_12530).
- D-Glucose 1-phosphate => ADP-glucose. ATP + D-Glucose 1-phosphate <=> Diphosphate + ADP-glucose (R00948, EC 2.7.7.27). Catalysed by glucose-1-phosphate adenylyltransferase: glgD (RGT18_21780), RGT18_21790.
- alpha-D-Glucose 6-phosphate <=> D-Fructose 6-phosphate (R13199, EC 5.3.1.9). Catalysed by glucose-6-phosphate isomerase: RGT18_07720.
- UDP-L-arabinose <=> UDP-L-arabinofuranose (R09009, EC 5.4.99.9). Catalysed by UDP-galactopyranose mutase: glf.
- D-Fructose => D-Fructose 6-phosphate. ATP + D-Fructose <=> ADP + D-Fructose 6-phosphate (R00760, EC 2.7.1.4). Catalysed by fructokinase: RGT18_04140.

Modules complete in this genome
- UDP-GlcNAc biosynthesis, prokaryotes, Fru-6P => UDP-GlcNAc (M00909)
- UDP-MurNAc biosynthesis, Fru-6P => UDP-MurNAc (M00995)
- UDP-Galf biosynthesis, UDP-Glc => UDP-Galf (M01004)
